Starch and sucrose metabolism in Pseudomonas putida (strain GB-1)
Subsystem of Path2Models BMID000000140423, a genome-scale metabolic model of Pseudomonas putida (strain GB-1). It holds 25 reactions and 26 genes.
The model assigns no subsystems; reactions are grouped by the KEGG pathway of their KEGG reaction, so a group may be only a fragment of its pathway. Arrows are two-way because the pipeline did not curate directions.

reaction | equation | compartment | EC | gene rule | PMID
alpha-D-Glucose 6-phosphate ketol-isomerase | beta-D-fructofuranose 6-phosphate(2-) <=> alpha-D-glucose 6-phosphate(2-) | intracellular | 5.3.1.9 | PputGB1_4700 or MetaCyc_GIXB_4781_MONOMER | -
alpha-D-Glucose 1-phosphate 1,6-phosphomutase | alpha-D-glucose 6-phosphate(2-) <=> alpha-D-glucose 1-phosphate(2-) | intracellular | 5.4.2.10, 5.4.2.2, 5.4.2.5, 5.4.2.6, 5.4.2.8 | PputGB1_2336 or PputGB1_5338 or MetaCyc_GIXB_2396_MONOMER | -
UTP:alpha-D-glucose-1-phosphate uridylyltransferase | H(+) + diphosphate(3-) + UDP-D-glucose(2-) <=> H(+) + UTP (3-) + alpha-D-glucose 1-phosphate(2-) | intracellular | 2.7.7.9 | PputGB1_3536 or MetaCyc_GIXB_3596_MONOMER | -
UDP-glucose glucophosphohydrolase | H2O + UDP-D-glucose(2-) <=> 2 H(+) + UMP(2-) + alpha-D-glucose 1-phosphate(2-) | intracellular | 3.6.1.45, 3.6.1.8, 3.6.1.9 | PputGB1_1258 | -
1,4-alpha-D-Glucan:orthophosphate alpha-D-glucosyltransferase | linear maltodextrin + alpha-D-glucose 1-phosphate(2-) <=> starch + phosphate | intracellular | 2.4.1.1 | PputGB1_5091 | -
1,4-alpha-D-Glucan:1,4-alpha-D-glucan 6-alpha-D-(1,4-alpha-D-glucano)-transferase | linear maltodextrin <=> starch | intracellular | 2.4.1.18 | PputGB1_3657 | -
1,4-alpha-D-Glucan glucanohydrolase | starch <=> starch + H2O | intracellular | 3.2.1.1 | PputGB1_3658 | -
R09995 | alpha,alpha-trehalose <=> starch | intracellular | - | PputGB1_3650 or PputGB1_3652 or PputGB1_3654 | -
ATP:alpha-D-glucose-1-phosphate adenylyltransferase | H(+) + ATP + alpha-D-glucose 1-phosphate(2-) <=> diphosphate(3-) + ADP-D-glucose | intracellular | 2.7.7.27 | - | -
ADP-glucose:1,4-alpha-D-glucan 4-alpha-D-glucosyltransferase | linear maltodextrin + ADP <=> ADP-D-glucose + linear maltodextrin | intracellular | 2.4.1.21 | PputGB1_3649 | -
1,4-alpha-D-Glucan:1,4-alpha-D-glucan 4-alpha-D-glycosyltransferase | maltose <=> D-glucopyranose + linear maltodextrin | intracellular | 2.4.1.25 | PputGB1_3651 | -
alpha-maltose 1-phosphate:(1->4)-alpha-D-glucan 4-alpha-D-maltosyltransferase | linear maltodextrin + phosphate <=> alpha-maltose 1-phosphate + linear maltodextrin | intracellular | 2.4.99.16 | PputGB1_3659 | -
ADP-glucose: D-glucose 1-alpha-D-glucosyltransferase | H(+) + alpha,alpha-trehalose + ADP <=> D-glucopyranose + ADP-D-glucose | intracellular | 2.4.1.245 | MetaCyc_GIXB_2921_MONOMER or MetaCyc_GIXB_3720_MONOMER | -
ATP:alpha-D-glucose 6-phosphotransferase | H(+) + alpha-D-glucose 6-phosphate(2-) + ADP <=> ATP + alpha-D-glucose | intracellular | 2.7.1.1, 2.7.1.2 | PputGB1_1010 | -
D-Glucoside glucohydrolase | H2O + D-glucoside <=> a primary alcohol + alpha-D-glucose | intracellular | 3.2.1.21 | PputGB1_4408 | -
maltose glucohydrolase | maltose + H2O <=> 2 alpha-D-glucose | intracellular | 3.2.1.20 | PputGB1_3651 | -
alpha-D-Glucose 6-phosphate phosphohydrolase | H2O + alpha-D-glucose 6-phosphate(2-) <=> phosphate + alpha-D-glucose | intracellular | 3.1.3.9 | PputGB1_1010 | -
UDP-glucuronate 4-epimerase | UDP-alpha-D-galacturonate <=> UDP-alpha-D-glucuronate(3-) | intracellular | 5.1.3.6 | PputGB1_2847 | -
UDP-glucose:NAD+ 6-oxidoreductase | H2O + UDP-D-glucose(2-) + 2 NAD(+) <=> 3 H(+) + 2 NADH(2-) + UDP-alpha-D-glucuronate(3-) | intracellular | 1.1.1.22 | PputGB1_2846 or MetaCyc_GIXB_2903_MONOMER | -
Maltose alpha-D-glucosylmutase | alpha,alpha-trehalose <=> maltose | intracellular | 5.4.99.16, 5.4.99.6 | PputGB1_3658 | -
beta-D-Glucose 1-phosphate 1,6-phosphomutase | beta-D-glucose 1-phosphate(2-) <=> beta-D-glucose 6-phosphate(2-) | intracellular | 5.4.2.6 | - | -
1,4-beta-D-Glucan glucohydrolase | H2O + Cellulose <=> beta-D-glucose + Cellulose | intracellular | 3.2.1.21 | PputGB1_4408 | -
cellobiose glucohydrolase | H2O + cellobiose <=> 2 beta-D-glucose | intracellular | 3.2.1.21 | PputGB1_4408 | -
1,4-(1,3;1,4)-beta-D-Glucan 4-glucanohydrolase | H2O + Cellulose <=> cellobiose + Cellulose | intracellular | 3.2.1.4, 3.2.1.91 | PputGB1_3195 | -
UDP-glucose:glycogen 4-alpha-D-glucosyltransferase | UDP + Cellulose <=> UDP-D-glucose(2-) + Cellulose | intracellular | 2.4.1.12 | PputGB1_3197 | -